One subsystem of EMBL GEMs Anaerosalibacter massiliensis, a genome-scale metabolic model of Anaerosalibacter massiliensis: 9 reactions and 13 genes.
The model file names no subsystems; reactions are grouped by the subsystem or pathway that their identifiers have in BiGG, VMH, KEGG or MetaCyc, so a group may be only a fragment of its pathway.

1. 2-dehydro-3-deoxy-phosphogluconate aldolase, EC 4.1.2.55
   2-Dehydro-3-deoxy-D-gluconate 6-phosphate → Glyceraldehyde 3-phosphate + Pyruvate  (cytosol)
   Genes: WP_042683453.1

2. Transaldolase, EC 2.2.1.2
   Glyceraldehyde 3-phosphate + Sedoheptulose 7-phosphate ⇌ D-Erythrose 4-phosphate + D-Fructose 6-phosphate  (cytosol)
   Genes: WP_042678766.1 or WP_042683449.1

3. Sedoheptulose 1,7-bisphosphate D-glyceraldehyde-3-phosphate-lyase, EC 4.1.2.13
   Sedoheptulose 1,7-bisphosphate ⇌ Dihydroxyacetone phosphate + D-Erythrose 4-phosphate  (cytosol)
   Genes: WP_042678767.1 or WP_042678852.1

4. Transketolase, EC 2.2.1.1
   D-Erythrose 4-phosphate + D-Xylulose 5-phosphate ⇌ D-Fructose 6-phosphate + Glyceraldehyde 3-phosphate  (cytosol)
   Genes: WP_042679654.1 and WP_075052143.1

5. Transketolase, EC 2.2.1.1
   Alpha-D-Ribose 5-phosphate + D-Xylulose 5-phosphate ⇌ Glyceraldehyde 3-phosphate + Sedoheptulose 7-phosphate  (cytosol)
   Genes: WP_042679654.1 and WP_075052143.1

6. Phosphofructokinase (s7p), EC 2.7.1.11
   ATP + Sedoheptulose 7-phosphate → ADP + H+ + Sedoheptulose 1,7-bisphosphate  (cytosol)
   Genes: WP_042679667.1 or WP_042683007.1

7. Glucose 6 phosphate isomerase, EC 5.3.1.9
   D-Glucose 6-phosphate ⇌ Beta D glucose 6 phosphate  (cytosol)
   Genes: WP_042680672.1

8. Ribose-5-phosphate isomerase, EC 5.3.1.6
   Alpha-D-Ribose 5-phosphate ⇌ D-Ribulose 5-phosphate  (cytosol)
   Genes: WP_042678755.1 or WP_042679650.1

9. Ribulose 5-phosphate 3-epimerase, EC 5.1.3.1
   D-Ribulose 5-phosphate ⇌ D-Xylulose 5-phosphate  (cytosol)
   Genes: WP_042682065.1

Subsystem: Pentose phosphate pathway